One subsystem of Lactobacillus plantarum strain RI-203 (Tjmoutinho/Lactobacillus), a genome-scale metabolic model of Lactiplantibacillus plantarum: 46 reactions and 39 genes.
The model file names no subsystems; reactions are grouped by the subsystem or pathway that their identifiers have in BiGG, VMH, KEGG or MetaCyc, so a group may be only a fragment of its pathway.

- H2O + ATP -> ADP + Phosphate + H+ in the cytosol. ATP phosphohydrolase (protein-secreting) (EC 3.6.1.15, 3.6.1.3, 3.6.1.5), encoded by 1590_._623_._peg_._1571 or 1590_._623_._peg_._265.
- ATP + APS <-> ADP + 3-phosphoadenylylsulfate + H+ in the cytosol. ATP:adenylylsulfate 3'-phosphotransferase (EC 2.7.1.25), encoded by 1590_._623_._peg_._1730.
- H2O + Guanosine 3',5'-bis(diphosphate) -> PPi + GDP in the cytosol. guanosine-3',5'-bis(diphosphate) 3'-diphosphohydrolase (EC 3.1.7.2), encoded by 1590_._623_._peg_._1028.
- ATP + AMP + H+ <-> 2 ADP in the cytosol. ATP:AMP phosphotransferase (EC 2.7.4.3), encoded by 1590_._623_._peg_._391.
- GTP + trdrd -> H2O + dGTP + trdox in the cytosol. 2'-Deoxyguanosine 5'-triphosphate:oxydized-thioredoxin 2'-oxidoreductase (EC 1.17.4.2), encoded by 1590_._623_._peg_._2963.
- ATP + dGDP <-> ADP + dGTP in the cytosol. ATP:dGDP phosphotransferase (EC 2.7.4.6), encoded by 1590_._623_._peg_._2349.
- ATP + Deoxyguanosine <-> ADP + H+ + dGMP in the cytosol. ATP:deoxyguanosine 5'-phosphotransferase (EC 2.7.1.113), encoded by ((1590_._623_._peg_._1763 or 1590_._623_._peg_._357) and (1590_._623_._peg_._1763 or 1590_._623_._peg_._357)) or (1590_._623_._peg_._1763 or 1590_._623_._peg_._357).
- ATP + H+ + dGMP <-> ADP + dGDP in the cytosol. ATP:(d)GMP phosphotransferase (EC 2.7.4.12, 2.7.4.8), encoded by 1590_._623_._peg_._1421 or 1590_._623_._peg_._1421.
- H2O + Adenosine <-> D-Ribose + Adenine in the cytosol. Adenosine ribohydrolase (EC 3.2.2.1, 3.2.2.7, 3.2.2.8), encoded by 1590_._623_._peg_._2549.
- H2O + Xanthosine <-> D-Ribose + XAN in the cytosol. Xanthosine ribohydrolase (EC 3.2.2.1, 3.2.2.8), encoded by 1590_._623_._peg_._2549.
- H2O + Inosine <-> D-Ribose + HYXN in the cytosol. Inosine ribohydrolase (EC 3.2.2.1, 3.2.2.2, 3.2.2.8), encoded by 1590_._623_._peg_._2549.
- H2O + Guanosine <-> D-Ribose + Guanine in the cytosol. Guanosine ribohydrolase (EC 3.2.2.1, 3.2.2.8), encoded by 1590_._623_._peg_._2549.
- PRPP + Guanine -> PPi + H+ + GMP in the cytosol. GMP:diphosphate 5-phospho-alpha-D-ribosyltransferase (EC 2.4.2.22, 2.4.2.7, 2.4.2.8), encoded by 1590_._623_._peg_._2527.
- NADPH + 2 H+ + GMP -> NADP + NH3 + IMP in the cytosol. inosine-5'-phosphate:NADP+ oxidoreductase (aminating) (EC 1.6.6.8, 1.7.1.7), encoded by 1590_._623_._peg_._2091.
- GTP + L-Aspartate + IMP -> Phosphate + GDP + 2 H+ + Adenylosuccinate in the cytosol. IMP:L-aspartate ligase (GDP-forming) (EC 6.3.4.4), encoded by 1590_._623_._peg_._2090.
- Adenylosuccinate <-> AMP + Fumarate in the cytosol. N6-(1,2-dicarboxyethyl)AMP AMP-lyase (fumarate-forming) (EC 4.3.2.2), encoded by 1590_._623_._peg_._2089 or 1590_._623_._peg_._2089.
- SAICAR <-> H+ + Fumarate + AICAR in the cytosol. 1-(5'-Phosphoribosyl)-5-amino-4-(N-succinocarboxamide)-imidazole AMP-lyase (EC 4.3.2.2), encoded by 1590_._623_._peg_._2089 or 1590_._623_._peg_._2089.
- 10-Formyltetrahydrofolate + AICAR <-> Tetrahydrofolate + FAICAR in the cytosol. 10-Formyltetrahydrofolate:5'-phosphoribosyl-5-amino-4-imidazolecarboxamide formyltransferase (EC 2.1.2.3), encoded by 1590_._623_._peg_._3094 and 1590_._623_._peg_._3094.
- 10-Formyltetrahydrofolate + GAR <-> H+ + Tetrahydrofolate + N-Formyl-GAR in the cytosol. 10-Formyltetrahydrofolate:5'-phosphoribosylglycinamide formyltransferase (EC 2.1.2.2), encoded by 1590_._623_._peg_._3093 or 1590_._623_._peg_._3093.
- H2O + ATP + L-Glutamine + N-Formyl-GAR -> ADP + Phosphate + L-Glutamate + H+ + 5'-Phosphoribosylformylglycinamidine in the cytosol. 5'-Phosphoribosylformylglycinamide:L-glutamine amido-ligase (ADP-forming) (EC 6.3.5.3), encoded by 1590_._623_._peg_._3088 and 1590_._623_._peg_._3089 and 1590_._623_._peg_._3090.
- ATP + 5'-Phosphoribosylformylglycinamidine <-> ADP + Phosphate + H+ + AIR in the cytosol. 2-(Formamido)-N1-(5-phosphoribosyl)acetamidine cyclo-ligase (ADP-forming) (EC 6.3.3.1), encoded by 1590_._623_._peg_._3092 or 1590_._623_._peg_._3092.
- H2O + IMP <-> FAICAR in the cytosol. IMP 1,2-hydrolase (decyclizing) (EC 2.1.2.3, 3.5.4.10), encoded by 1590_._623_._peg_._3094 and 1590_._623_._peg_._3094.
- H2O + NAD + IMP <-> NADH + H+ + XMP in the cytosol. IMP:NAD+ oxidoreductase (EC 1.1.1.205), encoded by 1590_._623_._peg_._2026.
- ATP + H+ + GMP <-> ADP + GDP in the cytosol. ATP:GMP phosphotransferase (EC 2.7.4.8), encoded by 1590_._623_._peg_._1421 or 1590_._623_._peg_._1421.
- PRPP + HYXN -> PPi + H+ + IMP in the cytosol. IMP:diphosphate phospho-D-ribosyltransferase (EC 2.4.2.8), encoded by 1590_._623_._peg_._2527.
- PRPP + XAN -> PPi + H+ + XMP in the cytosol. XMP:pyrophosphate phosphoribosyltransferase (EC 2.4.2.22, 2.4.2.8), encoded by 1590_._623_._peg_._2527 or 1590_._623_._peg_._464.
- H2O + H+ + Adenine -> NH3 + HYXN in the cytosol. Adenine aminohydrolase (EC 3.5.4.2), encoded by 1590_._623_._peg_._2123.
- PRPP + Adenine -> PPi + AMP + H+ in the cytosol. AMP:diphosphate phospho-D-ribosyltransferase (EC 2.4.2.7, 2.4.2.8), encoded by 1590_._623_._peg_._1100 or 1590_._623_._peg_._2169.
- H2O + L-Glutamine + PRPP -> PPi + L-Glutamate + H+ + 5-Phosphoribosylamine in the cytosol. 5-phosphoribosylamine:diphosphate phospho-alpha-D-ribosyltransferase (glutamate-amidating) (EC 2.4.2.14), encoded by 1590_._623_._peg_._3091 or 1590_._623_._peg_._1385.
- ATP + Glycine + 5-Phosphoribosylamine -> ADP + Phosphate + H+ + GAR in the cytosol. 5-Phospho-D-ribosylamine:glycine ligase (ADP-forming) (EC 6.3.4.13), encoded by 1590_._623_._peg_._3095.
- ATP + GDP <-> ADP + GTP in the cytosol. ATP:GDP phosphotransferase (EC 2.7.4.6), encoded by 1590_._623_._peg_._2349.
- ATP + L-Aspartate + 5'-Phosphoribosyl-4-carboxy-5-aminoimidazole -> ADP + Phosphate + H+ + SAICAR in the cytosol. 1-(5-Phosphoribosyl)-5-amino-4-carboxyimidazole:L-aspartate ligase (ADP-forming) (EC 6.3.2.6), encoded by 1590_._623_._peg_._3087 or 1590_._623_._peg_._3092.
- ATP + IDP <-> ADP + ITP in the cytosol. ATP:IDP phosphotransferase (EC 2.7.4.6), encoded by 1590_._623_._peg_._2349.
- H2O + ADPribose -> AMP + 2 H+ + ribose-5-phosphate in the cytosol. ADPribose ribophosphohydrolase (EC 3.6.1.-, 3.6.1.13, 3.6.1.21), encoded by 1590_._623_._peg_._1840.
- ATP + Deoxyadenosine <-> ADP + H+ + dAMP in the cytosol. ATP:deoxyadenosine 5'-phosphotransferase (EC 2.7.1.76), encoded by (1590_._623_._peg_._1763 or 1590_._623_._peg_._357) and (1590_._623_._peg_._1763 or 1590_._623_._peg_._357).
- ATP + H+ + dAMP <-> ADP + dADP in the cytosol. ATP:dAMP phosphotransferase (EC 2.7.4.11, 2.7.4.3), encoded by 1590_._623_._peg_._391.
- ATP + dADP <-> ADP + dATP in the cytosol. ATP:dADP phosphotransferase (EC 2.7.4.6), encoded by 1590_._623_._peg_._2349.
- ADP + trdrd -> H2O + dADP + trdox in the cytosol. 2'-Deoxyadenosine 5'-diphosphate:oxidized-thioredoxin 2'-oxidoreductase (EC 1.17.4.1), encoded by 1590_._623_._peg_._3130 and 1590_._623_._peg_._65 and 1590_._623_._peg_._66.
- ATP + GTP <-> AMP + 2 H+ + Guanosine 5'-triphosphate,3'-diphosphate in the cytosol. ATP:GTP 3'-diphosphotransferase (EC 2.7.6.5), encoded by 1590_._623_._peg_._1028 or (1590_._623_._peg_._1807 or 1590_._623_._peg_._2384).
- H2O + 2',3'-Cyclic AMP -> H+ + 3'-AMP in the cytosol. 2',3'-Cyclic AMP 3'-nucleotidohydrolase (EC 3.1.4.16), encoded by 1590_._623_._peg_._2207.
- H2O + 2',3'-Cyclic GMP -> H+ + Gp in the cytosol. 2',3'-Cyclic GMP 3'-nucleotidohydrolase (EC 3.1.4.16), encoded by 1590_._623_._peg_._2207.
- ATP + Adenosine <-> ADP + AMP + H+ in the cytosol. ATP:adenosine 5'-phosphotransferase (EC 2.7.1.20, 2.7.1.74), encoded by 1590_._623_._peg_._2802.
- GDP + trdrd -> H2O + dGDP + trdox in the cytosol. 2'-Deoxyguanosine 5'-diphosphate:oxidized-thioredoxin 2'-oxidoreductase (EC 1.17.4.1), encoded by 1590_._623_._peg_._3130 and 1590_._623_._peg_._65 and 1590_._623_._peg_._66.
- H2O + 5-Hydroxyisourate -> H+ + 5-Hydroxy-2-oxo-4-ureido-2,5-dihydro-1H-imidazole-5-carboxylate in the cytosol. 5-Hydroxyisourate amidohydrolase (EC 3.5.2.17), encoded by 1590_._623_._peg_._3107.
- 5-Hydroxy-2-oxo-4-ureido-2,5-dihydro-1H-imidazole-5-carboxylate -> CO2 + (R)-Allantoin in the cytosol. rxn04457, no gene assigned.
- ATP + trdrd -> H2O + dATP + trdox in the cytosol. 2'-Deoxyadenosine 5'-triphosphate:oxydized-thioredoxin 2'-oxidoreductase (EC 1.17.4.2), encoded by 1590_._623_._peg_._2963.

Genes: 1590_._623_._peg_._2527, 1590_._623_._peg_._1571, 1590_._623_._peg_._265, 1590_._623_._peg_._2089, 1590_._623_._peg_._1730, 1590_._623_._peg_._1028, 1590_._623_._peg_._2091, 1590_._623_._peg_._391, 1590_._623_._peg_._2123, 1590_._623_._peg_._2963, 1590_._623_._peg_._1763, 1590_._623_._peg_._357, 1590_._623_._peg_._2549, 1590_._623_._peg_._1100, 1590_._623_._peg_._2169, 1590_._623_._peg_._3091, 1590_._623_._peg_._1385, 1590_._623_._peg_._2349, 1590_._623_._peg_._2090, 1590_._623_._peg_._1421, 1590_._623_._peg_._3087, 1590_._623_._peg_._3092, 1590_._623_._peg_._464, 1590_._623_._peg_._3094, 1590_._623_._peg_._1840, 1590_._623_._peg_._3095, 1590_._623_._peg_._3130, 1590_._623_._peg_._65, 1590_._623_._peg_._66, 1590_._623_._peg_._1807, 1590_._623_._peg_._2384, 1590_._623_._peg_._2207, 1590_._623_._peg_._2026, 1590_._623_._peg_._3088, 1590_._623_._peg_._3089, 1590_._623_._peg_._3090, 1590_._623_._peg_._2802, 1590_._623_._peg_._3107, 1590_._623_._peg_._3093

Subsystem: Purine metabolism